Lactobacillus equigenerosi DSM 18793 = JCM 14505 (Tjmoutinho/Lactobacillus): alpha-Linolenic acid metabolism
Organism: Limosilactobacillus equigenerosi DSM 18793 = JCM 14505
3 reactions and 1 gene.
The model file names no subsystems; reactions are grouped by the subsystem or pathway that their identifiers have in BiGG, VMH, KEGG or MetaCyc, so a group may be only a fragment of its pathway.

- NAD + 3-Hydroxy-OPC8-CoA ⇌ NADH + H+ + 3-Oxo-OPC8-CoA in the cytosol. rxn07680 (EC 1.1.1.211, 1.1.1.35), encoded by 1423742_._4_._peg_._86.
- NAD + 3-Hydroxy-OPC4-CoA ⇌ NADH + H+ + 3-Oxo-OPC4-CoA in the cytosol. rxn07688 (EC 1.1.1.211, 1.1.1.35), encoded by 1423742_._4_._peg_._86.
- NAD + 3-Hydroxy-OPC6-CoA ⇌ NADH + H+ + 3-Oxo-OPC6-CoA in the cytosol. rxn07684 (EC 1.1.1.211, 1.1.1.35), encoded by 1423742_._4_._peg_._86.